Pyruvate metabolism in Mycoplasma pneumoniae 19294
Subsystem of AGORA2 Mycoplasma pneumoniae 19294, a genome-scale metabolic model of Mycoplasma pneumoniae 19294, version 2.01. It holds 8 reactions and 9 genes.
Reactions are grouped by the subsystem they have in other AGORA2 strains.

1. acetate kinase (ACKr), EC 2.7.2.1
   Acetate + ATP <-> Acetyl phosphate + ADP  (cytoplasm)
   Genes: EXC43_RS00840 or B434_RS00685
   MetaNetX MNXR390

2. phosphotransacetylase (PTAr), EC 2.3.1.8
   Acetyl-CoA + phosphate <-> Acetyl phosphate + CoA  (cytoplasm)
   Genes: B434_RS00075
   MetaNetX MNXR4502

3. (R)-Acetoin racemase (ACTNR)
   (R)-Acetoin <-> (S)-Acetoin  (cytoplasm)
   Genes: EXC43_RS02540 or B434_RS02915

4. S lactate acetaldehyde lyase formate forming (LACL)
   L-lactate -> Acetaldehyde + Formate  (cytoplasm)
   Genes: B434_RS01875

5. L-Lactate dehydrogenase, irreversible (L_LACD)
   2 Ferricytochrome c + L-lactate -> 2 Ferrocytochrome C + 2 H+ + Pyruvate  (cytoplasm)
   Genes: B434_RS01455 or EXC43_RS00060

6. L-Lactate dehydrogenase (ubiquinone) (L_LACD2), EC 1.1.2.3
   L-lactate + Ubiquinone-8 -> Pyruvate + Ubiquinol-8  (cytoplasm)
   Genes: EXC43_RS00060 or B434_RS01455
   MetaNetX MNXR55668

7. L-Lactate dehydrogenase (menaquinone) (L_LACD3), EC 1.1.2.3
   L-lactate + Menaquinone 8 -> Menaquinol 8 + Pyruvate  (cytoplasm)
   Genes: EXC43_RS00060 or B434_RS01455
   MetaNetX MNXR69304

8. Pyrophosphate:acetate phosphotransferase (PPIACPT)
   Acetate + Diphosphate -> Acetyl phosphate + phosphate  (cytoplasm)
   Genes: B434_RS03270
   MetaNetX MNXR8294